One carbon pool by folate in Ligilactobacillus salivarius
Subsystem of Lactobacillus salivarius strain CCuG38008 (Tjmoutinho/Lactobacillus), a genome-scale metabolic model of Ligilactobacillus salivarius. It holds 10 reactions and 6 genes.
The model file names no subsystems; reactions are grouped by the subsystem or pathway that their identifiers have in BiGG, VMH, KEGG or MetaCyc, so a group may be only a fragment of its pathway.

- NADP + 5-10-Methylenetetrahydrofolate <=> NADPH + 5-10-Methenyltetrahydrofolate in the cytosol. 5,10-methylenetetrahydrofolate:NADP+ oxidoreductase (EC 1.5.1.5), encoded by 1624__SBML_DOTASBML_DOT__peg_._283 and 1624__SBML_DOTASBML_DOT__peg_._283.
- H2O + 5-10-Methenyltetrahydrofolate <=> H+ + 10-Formyltetrahydrofolate in the cytosol. 5,10-Methenyltetrahydrofolate 5-hydrolase(decyclizing) (EC 3.5.4.9), encoded by 1624__SBML_DOTASBML_DOT__peg_._592 or (1624__SBML_DOTASBML_DOT__peg_._283 and 1624__SBML_DOTASBML_DOT__peg_._283).
- ATP + Formate + Tetrahydrofolate <=> ADP + Phosphate + 10-Formyltetrahydrofolate in the cytosol. Formate:tetrahydrofolate ligase (ADP-forming) (EC 6.3.4.3), encoded by 1624__SBML_DOTASBML_DOT__peg_._592.
- 2 H+ + Tetrahydrofolate + N-Formyl-GAR <=> H2O + 5-10-Methenyltetrahydrofolate + GAR in the cytosol. rxn03005 (EC 2.1.2.2), encoded by 1624__SBML_DOTASBML_DOT__peg_._418.
- H2O + 5-10-Methenyltetrahydrofolate <=> H+ + 5-Formyltetrahydrofolate in the cytosol. S-Aminomethyldihydrolipoylprotein:(6S)-tetrahydrofolate aminomethyltransferase (ammonia-forming) (EC 2.1.2.10), encoded by 1624__SBML_DOTASBML_DOT__peg_._418.
- L-Glutamate + 5-Formyltetrahydrofolate <=> H+ + Tetrahydrofolate + N-Formyl-L-glutamate in the cytosol. 5-Formyltetrahydrofolate:L-glutamate N-formiminotransferase (EC 2.1.2.5), encoded by 1624__SBML_DOTASBML_DOT__peg_._362.
- NADP + Tetrahydrofolate <=> NADPH + H+ + Dihydrofolate in the cytosol. 5,6,7,8-Tetrahydrofolate:NADP+ oxidoreductase (EC 1.5.1.3), encoded by 1624__SBML_DOTASBML_DOT__peg_._459.
- NADP + Dihydrofolate <=> NADPH + H+ + Folate in the cytosol. Dihydrofolate:NADP+ oxidoreductase (EC 1.5.1.3), encoded by 1624__SBML_DOTASBML_DOT__peg_._459.
- ATP + 5-Formyltetrahydrofolate => ADP + Phosphate + 5-10-Methenyltetrahydrofolate in the cytosol. 5-Formyltetrahydrofolate cyclo-ligase (ADP-forming) (EC 6.3.3.2), encoded by 1624__SBML_DOTASBML_DOT__peg_._298.
- NADH + H+ + 5-10-Methylenetetrahydrofolate => NAD + 5-Methyltetrahydrofolate in the cytosol. 5-methyltetrahydrofolate:NAD+ oxidoreductase (EC 1.5.1.20), no gene assigned.

Genes: 1624__SBML_DOTASBML_DOT__peg_._283, 1624__SBML_DOTASBML_DOT__peg_._362, 1624__SBML_DOTASBML_DOT__peg_._592, 1624__SBML_DOTASBML_DOT__peg_._298, 1624__SBML_DOTASBML_DOT__peg_._418, 1624__SBML_DOTASBML_DOT__peg_._459